A KEGG organism pathway
Organism: Corynebacterium pseudotuberculosis 258 (Prokaryotes > Bacteria > Actinomycetota > Corynebacterium)
Derived from the reference map by orthology, which does not show that the pathway is active here.

[Genes]
* CP258_00905: DNA polymerase III subunit epsilon [K02342; EC 2.7.7.7]
* CP258_04520: 3'-5' exonuclease [K02342; EC 2.7.7.7]
* CP258_04670: 3'-5' exonuclease [K02342; EC 2.7.7.7]
* CP258_07080: DNA polymerase III subunit epsilon [K02342; EC 2.7.7.7]
* dnaE (CP258_07115): DNA polymerase III subunit alpha [K02337; EC 2.7.7.7]
* CP258_00850: DNA polymerase III subunit gamma and tau [K02343; EC 2.7.7.7]
* CP258_01235: DNA polymerase III subunit delta' [K02341; EC 2.7.7.7]
* holA (CP258_08025): DNA polymerase III subunit delta [K02340; EC 2.7.7.7]
* CP258_00015: DNA polymerase III subunit beta [K02338; EC 2.7.7.7]
* dnaB (CP258_10475): replicative DNA helicase [K02314; EC 5.6.2.3]
* CP258_07720: DNA primase [K02316; EC 2.7.7.101]
* CP258_08240: single-stranded DNA-binding protein [K03111]
* ssb (CP258_10495): single-stranded DNA-binding protein [K03111]
* CP258_07615: bifunctional RNase H/acid phosphatase [K22316; EC 3.1.26.4, 3.1.3.73]
* CP258_06825: ribonuclease HII [K03470; EC 3.1.26.4]
* polA (CP258_04860): DNA polymerase I [K02335; EC 2.7.7.7]
* ligA (CP258_04525): NAD-dependent DNA ligase LigA [K01972; EC 6.5.1.2]

The pathway described above: DNA replication - Corynebacterium pseudotuberculosis 258
KEGG pathway coe03030
Class: Genetic Information Processing > Replication and repair
